Folate biosynthesis in an organism or community that the file does not name
Subsystem of Halomonas_RASTV1 (EnuhBlaise/Halomonas-elongata-Genome-Scale-Model), a genome-scale metabolic model of an organism or community that the file does not name. It holds 3 reactions and 3 genes.
The model file names no subsystems; reactions are grouped by the subsystem or pathway that their identifiers have in BiGG, VMH, KEGG or MetaCyc, so a group may be only a fragment of its pathway.

1. Dihydroneopterin aldolase
   Dihydroneopterin => Glycolaldehyde + 2 Amino 4 hydroxy 6 hydroxymethyl 7 8 dihydropteridine  (cytosol)
   Genes: fig_6666666_879901_peg_1824

2. Dihydropteroate synthase
   4-Aminobenzoate + 2 Amino 4 hydroxy 6 hydroxymethyl 7 8 dihydropteridine => Dihydropteroate + H2O  (cytosol)
   Genes: fig_6666666_879901_peg_3150

3. PABB, EC 2.6.1.85
   Chorismate + Ammonium => 4-amino-4-deoxychorismate + H2O  (cytosol)
   Genes: fig_6666666_879901_peg_2922

Genes: fig_6666666_879901_peg_1824, fig_6666666_879901_peg_3150, fig_6666666_879901_peg_2922